One subsystem of 1199191.3 (emmamglass/PATHGENN), a genome-scale metabolic model of Legionella pneumophila subsp. pneumophila str. Thunder Bay: 40 reactions and 29 genes.
The model file names no subsystems; reactions are grouped by the subsystem or pathway that their identifiers have in BiGG, VMH, KEGG or MetaCyc, so a group may be only a fragment of its pathway.
The model names genes by KEGG entries, such as fus:HMPREF0409_01574. These are probably homologs, not this organism's own genes.

1. ACCOACr, EC 6.4.1.2
   ATP + Acetyl-CoA + H2CO3 → Malonyl-CoA + ADP + Phosphate + H+  (cytosol)
   Genes: fus:HMPREF0409_01574 or lpn:lpg0785 or lpn:lpg0463 or lpn:lpg1341 or lpn:lpg0462 or lku:APS55_04015

2. FabD, EC 2.3.1.39, 2.3.1.85, 2.3.1.86
   H+ + Malonyl-CoA + ACP ⇌ CoA + Malonyl-acyl-carrierprotein-  (cytosol)
   Genes: lpe:lp12_2423 or lpn:lpg1394

3. 3-oxo-hexanoyl-[acyl-carrier protein] synthase, EC 2.3.1.179, 2.3.1.180, 2.3.1.41
   Butyryl-ACP + Malonyl-acyl-carrierprotein- ⇌ 3-Oxohexanoyl-[acp] + CO2 + ACP  (cytosol)
   Genes: lpn:lpg0361 or lpu:LPE509_01248 or lpn:lpg0362 or fjo:Fjoh_4313 or lpn:lpg0102 or lpn:lpg1397

4. 3-Hydroxyhexanoyl-[Acyl-Carrier Protein] Reductase, EC 1.1.1.100, 2.3.1.85, 2.3.1.86
   D-3-Hydroxyhexanoyl-[acp] + NADP ⇌ NADPH + 3-Oxohexanoyl-[acp]  (cytosol)
   Genes: xyk:GT347_26980 or fll:EI427_03530 or lpn:lpg1395 or mcw:A8L33_07750 or mesq:C7H62_0378 or lpn:lpg2231 or aalg:AREALGSMS7_02895

5. 3-oxoacyl-[acyl-carrier-protein] synthase, EC 2.3.1.179, 2.3.1.180, 2.3.1.41
   Myristoyl-ACP + Malonyl-acyl-carrierprotein- ⇌ 3-oxohexadecanoyl-acp + CO2 + ACP  (cytosol)
   Genes: lpn:lpg0361 or lpu:LPE509_01248 or lpn:lpg0362 or fjo:Fjoh_4313 or lpn:lpg0102 or lpn:lpg1397

6. (3R)-3-Hydroxypalmitoyl-[acyl-carrier-protein]:NADP+ oxidoreductase, EC 1.1.1.100, 2.3.1.85, 2.3.1.86
   R-3-hydroxypalmitoyl-acyl-carrierprotein- + NADP + 2 H+ ⇌ NADPH + 3-oxohexadecanoyl-acp  (cytosol)
   Genes: xyk:GT347_26980 or fll:EI427_03530 or lpn:lpg1395 or mcw:A8L33_07750 or mesq:C7H62_0378 or lpn:lpg2231 or aalg:AREALGSMS7_02895

7. 3-oxo-decanoyl-[acyl-carrier protein] synthase, EC 2.3.1.179, 2.3.1.180, 2.3.1.41
   Octanoyl-ACP + Malonyl-acyl-carrierprotein- ⇌ 3-oxodecanoyl-acp + CO2 + ACP  (cytosol)
   Genes: lpn:lpg0361 or lpu:LPE509_01248 or lpn:lpg0362 or fjo:Fjoh_4313 or lpn:lpg0102 or lpn:lpg1397

8. (3R)-3-Hydroxydecanoyl-[acyl-carrier-protein]:NADP+ oxidoreductase, EC 1.1.1.100, 2.3.1.85, 2.3.1.86
   (R)-3-Hydroxydecanoyl-[acyl-carrier protein] + NADP ⇌ NADPH + H+ + 3-oxodecanoyl-acp  (cytosol)
   Genes: xyk:GT347_26980 or fll:EI427_03530 or lpn:lpg1395 or mcw:A8L33_07750 or mesq:C7H62_0378 or lpn:lpg2231 or aalg:AREALGSMS7_02895

9. Beta-Ketoacyl-Acp Synthetase, EC 2.3.1.179, 2.3.1.180, 2.3.1.41
   Dodecanoyl-ACP + Malonyl-acyl-carrierprotein- ⇌ 3-oxotetradecanoyl-acp + CO2 + ACP  (cytosol)
   Genes: lpn:lpg0361 or lpu:LPE509_01248 or lpn:lpg0362 or fjo:Fjoh_4313 or lpn:lpg0102 or lpn:lpg1397

10. 3-Oxo-Meristoyl-[Acyl-Carrier Protein] Reductase, EC 1.1.1.100, 2.3.1.85, 2.3.1.86
   NADP + HMA ⇌ NADPH + 3-oxotetradecanoyl-acp  (cytosol)
   Genes: xyk:GT347_26980 or fll:EI427_03530 or lpn:lpg1395 or mcw:A8L33_07750 or mesq:C7H62_0378 or lpn:lpg2231 or aalg:AREALGSMS7_02895

11. 3-oxo-octanoyl-[acyl-carrier protein] synthase, EC 2.3.1.179, 2.3.1.180, 2.3.1.41
   Hexanoyl-ACP + H+ + Malonyl-acyl-carrierprotein- ⇌ 3-oxooctanoyl-acp + CO2 + ACP  (cytosol)
   Genes: lpn:lpg0361 or lpu:LPE509_01248 or lpn:lpg0362 or fjo:Fjoh_4313 or lpn:lpg0102 or lpn:lpg1397

12. (3R)-3-Hydroxyoctanoyl-[acyl-carrier-protein]:NADP+ oxidoreductase, EC 1.1.1.100, 2.3.1.85, 2.3.1.86
   (R)-3-Hydroxyoctanoyl-[acyl-carrier protein] + NADP ⇌ NADPH + H+ + 3-oxooctanoyl-acp  (cytosol)
   Genes: xyk:GT347_26980 or fll:EI427_03530 or lpn:lpg1395 or mcw:A8L33_07750 or mesq:C7H62_0378 or lpn:lpg2231 or aalg:AREALGSMS7_02895

13. Acetoacetyl-[Acyl-Carrier Protein] Synthase, EC 2.3.1.179, 2.3.1.180, 2.3.1.41
   Acetyl-ACP + Malonyl-acyl-carrierprotein- ⇌ Acetoacetyl-ACP + CO2 + ACP  (cytosol)
   Genes: lpn:lpg0361 or lpu:LPE509_01248 or lpn:lpg0362 or fjo:Fjoh_4313 or lpn:lpg0102 or lpn:lpg1397

14. (3R)-3-Hydroxybutanoyl-[acyl-carrier protein]:NADP+ oxidoreductase, EC 1.1.1.100, 2.3.1.85, 2.3.1.86
   (R)-3-Hydroxybutanoyl-[acyl-carrier protein] + NADP ⇌ NADPH + Acetoacetyl-ACP  (cytosol)
   Genes: xyk:GT347_26980 or fll:EI427_03530 or lpn:lpg1395 or mcw:A8L33_07750 or mesq:C7H62_0378 or lpn:lpg2231 or aalg:AREALGSMS7_02895

15. 3-oxo-dodecanoyl-[acyl-carrier protein] synthase, EC 2.3.1.179, 2.3.1.180, 2.3.1.41
   Decanoyl-ACP + Malonyl-acyl-carrierprotein- ⇌ 3-oxododecanoyl-acp + CO2 + ACP  (cytosol)
   Genes: lpn:lpg0361 or lpu:LPE509_01248 or lpn:lpg0362 or fjo:Fjoh_4313 or lpn:lpg0102 or lpn:lpg1397

16. 3-Oxo-Dodecanoyl-[Acyl-Carrier Protein] Reductase, EC 1.1.1.100, 2.3.1.85, 2.3.1.86
   D-3-Hydroxydodecanoyl-[acp] + NADP ⇌ NADPH + 3-oxododecanoyl-acp  (cytosol)
   Genes: xyk:GT347_26980 or fll:EI427_03530 or lpn:lpg1395 or mcw:A8L33_07750 or mesq:C7H62_0378 or lpn:lpg2231 or aalg:AREALGSMS7_02895

17. 3-Oxoacyl-[Acyl-Carrier-Protein] Synthase Homolog, EC 2.3.1.-, 2.3.1.179, 2.3.1.41
   hexadecanoyl-acp + H+ + Malonyl-acyl-carrierprotein- ⇌ 3-Oxostearoyl-[acp] + CO2 + ACP  (cytosol)
   Genes: lpn:lpg0361 or lpu:LPE509_01248 or lpn:lpg0362 or fjo:Fjoh_4313 or lpn:lpg0102 or lpn:lpg1397

18. Fatty-Acid Synthase, EC 2.3.1.85, 2.3.1.86, 4.2.1.58
   (R)-3-Hydroxyoctanoyl-[acyl-carrier protein] ⇌ (2E)-Octenoyl-[acp] + H2O  (cytosol)
   Genes: lpn:lpg0510 or lagl:BEN83_06385

19. Enoyl-[Acyl-Carrier-Protein] Reductase (Nadph) (N-C8:0), EC 1.3.1.10, 1.3.1.39, 2.3.1.85
   NADPH + H+ + (2E)-Octenoyl-[acp] ⇌ NADP + Octanoyl-ACP  (cytosol)
   Genes: lpu:LPE509_01331 or lpu:LPE509_02876

20. Trans Oct-2-Enoyl-[Acp] Reductase, EC 1.3.1.9, 2.3.1.86
   NAD + Octanoyl-ACP ⇌ NADH + H+ + (2E)-Octenoyl-[acp]  (cytosol)
   Genes: lpu:LPE509_01331

21. Fatty-Acid Synthase, EC 2.3.1.85, 2.3.1.86, 4.2.1.58
   D-3-Hydroxyhexanoyl-[acp] ⇌ (2E)-Hexenoyl-[acp] + H2O  (cytosol)
   Genes: lpn:lpg0510 or lagl:BEN83_06385

22. Enoyl-[Acyl-Carrier-Protein] Reductase (Nadph) (N-C6:0), EC 1.3.1.10, 1.3.1.39, 2.3.1.85
   NADPH + H+ + (2E)-Hexenoyl-[acp] ⇌ NADP + Hexanoyl-ACP  (cytosol)
   Genes: lpu:LPE509_01331 or lpu:LPE509_02876

23. Trans Hex-2-Enoyl-[Acp]-Reductase, EC 1.3.1.9, 2.3.1.86
   NAD + Hexanoyl-ACP ⇌ NADH + H+ + (2E)-Hexenoyl-[acp]  (cytosol)
   Genes: lpu:LPE509_01331

24. Fatty-Acid Synthase, EC 2.3.1.85, 2.3.1.86, 4.2.1.58
   (R)-3-Hydroxydecanoyl-[acyl-carrier protein] ⇌ (2E)-Decenoyl-[acp] + H2O + H+  (cytosol)
   Genes: lpn:lpg0510 or lagl:BEN83_06385

25. 2enoyl-acp reductase (c10:0), EC 1.3.1.9, 2.3.1.86
   NAD + Decanoyl-ACP ⇌ NADH + 2 H+ + (2E)-Decenoyl-[acp]  (cytosol)
   Genes: lpu:LPE509_01331

26. Enoyl-[Acyl-Carrier-Protein] Reductase (Nadph) (N-C10:0), EC 1.3.1.10, 2.3.1.85
   NADPH + 2 H+ + (2E)-Decenoyl-[acp] ⇌ NADP + Decanoyl-ACP  (cytosol)
   Genes: lpu:LPE509_01331 or lpu:LPE509_02876

27. Crotonoyl-[Acyl-Carrier-Protein] Hydratase, EC 4.2.1.58
   (R)-3-Hydroxybutanoyl-[acyl-carrier protein] ⇌ But-2-enoyl-[acyl-carrier protein] + H2O  (cytosol)
   Genes: lpn:lpg0510 or lagl:BEN83_06385

28. 2enoyl-acp reductase (c4:0), EC 1.3.1.9, 2.3.1.86
   NAD + Butyryl-ACP ⇌ NADH + 2 H+ + But-2-enoyl-[acyl-carrier protein]  (cytosol)
   Genes: lpu:LPE509_01331

29. Enoyl-[Acyl-Carrier-Protein] Reductase (Nadph) (N-C4:0), EC 1.3.1.10
   NADPH + 2 H+ + But-2-enoyl-[acyl-carrier protein] ⇌ NADP + Butyryl-ACP  (cytosol)
   Genes: lpu:LPE509_01331 or lpu:LPE509_02876

30. Fatty-Acid Synthase, EC 2.3.1.85, 2.3.1.86, 4.2.1.58
   D-3-Hydroxydodecanoyl-[acp] ⇌ (2E)-Dodecenoyl-[acp] + H2O  (cytosol)
   Genes: lpn:lpg0510 or lagl:BEN83_06385

31. Trans Dodec-2-Enoyl-[Acp] Reductase, EC 1.3.1.9, 2.3.1.86
   NAD + Dodecanoyl-ACP ⇌ NADH + 2 H+ + (2E)-Dodecenoyl-[acp]  (cytosol)
   Genes: lpu:LPE509_01331

32. Enoyl-[Acyl-Carrier-Protein] Reductase (Nadph) (N-C12:0), EC 1.3.1.10, 1.3.1.39, 2.3.1.85
   NADPH + 2 H+ + (2E)-Dodecenoyl-[acp] ⇌ NADP + Dodecanoyl-ACP  (cytosol)
   Genes: lpu:LPE509_01331 or lpu:LPE509_02876

33. Fatty-Acid Synthase, EC 2.3.1.85, 2.3.1.86, 4.2.1.59
   HMA ⇌ (2E)-Tetradecenoyl-[acp] + H2O  (cytosol)
   Genes: lpn:lpg0510 or lagl:BEN83_06385

34. C-acyltransferase(decarboxylating, oxoacyl- and enoyl-reducing), EC 1.3.1.9, 2.3.1.86
   NAD + Myristoyl-ACP ⇌ NADH + 2 H+ + (2E)-Tetradecenoyl-[acp]  (cytosol)
   Genes: lpu:LPE509_01331

35. C-acyltransferase(decarboxylating, oxoacyl- and enoyl-reducing and, EC 1.3.1.10, 2.3.1.85
   NADP + Myristoyl-ACP ⇌ NADPH + 2 H+ + (2E)-Tetradecenoyl-[acp]  (cytosol)
   Genes: lpu:LPE509_01331 or lpu:LPE509_02876

36. Fatty-Acid Synthase, EC 2.3.1.85, 2.3.1.86, 4.2.1.61
   2 H+ + R-3-hydroxypalmitoyl-acyl-carrierprotein- ⇌ (2E)-Hexadecenoyl-[acp] + H2O  (cytosol)
   Genes: lpn:lpg0510 or lagl:BEN83_06385

37. Hexadecanoyl-[Acyl-Carrier Protein:Malonyl-Coa, EC 1.3.1.10, 2.3.1.85
   NADPH + H+ + (2E)-Hexadecenoyl-[acp] ⇌ NADP + hexadecanoyl-acp  (cytosol)
   Genes: lpu:LPE509_01331 or lpu:LPE509_02876

38. 2enoyl-acp reductase (c16:0), EC 1.3.1.9, 2.3.1.86
   NAD + hexadecanoyl-acp ⇌ NADH + H+ + (2E)-Hexadecenoyl-[acp]  (cytosol)
   Genes: lpu:LPE509_01331

39. Oleoyl-[acyl-carrier-protein] hydrolase, EC 2.3.1.85, 3.1.2.14
   H2O + hexadecanoyl-acp → Palmitate + ACP  (cytosol)

40. Acyl-Coenzyme A Ligase, EC 6.2.1.3
   Palmitate + ATP + CoA → PPi + AMP + H+ + Palmitoyl-CoA  (cytosol)
   Genes: lpu:LPE509_02255 or lph:LPV_1276 or lpn:lpg2230 or lpn:lpg1554

Genes: lpn:lpg0361, lpu:LPE509_01248, lpn:lpg0362, fjo:Fjoh_4313, lpn:lpg0102, lpn:lpg1397, fus:HMPREF0409_01574, lpn:lpg0785, lpn:lpg0463, lpn:lpg1341, lpn:lpg0462, lku:APS55_04015, xyk:GT347_26980, fll:EI427_03530, lpn:lpg1395, mcw:A8L33_07750, mesq:C7H62_0378, lpn:lpg2231, aalg:AREALGSMS7_02895, lpe:lp12_2423, lpn:lpg1394, lpu:LPE509_02255, lph:LPV_1276, lpn:lpg2230, lpn:lpg1554, lpn:lpg0510, lagl:BEN83_06385, lpu:LPE509_01331, lpu:LPE509_02876

Subsystem: Fatty acid biosynthesis